Path2Models BMID000000140220: Lipoic acid metabolism
Organism: Chromobacterium violaceum (strain ATCC 12472 / DSM 30191 / JCM 1249 / NBRC 12614 / NCIMB 9131 / NCTC 9757)
4 reactions and 2 genes.
The model assigns no subsystems; reactions are grouped by the KEGG pathway of their KEGG reaction, so a group may be only a fragment of its pathway. Arrows are two-way because the pipeline did not curate directions.

- 2 5'-deoxyadenosine + 2 L-methionine zwitterion + a [lipoyl-carrier protein] N6-lipoyl-L-lysine <=> 2 S-adenosyl-L-methionine + Protein N6-(octanoyl)lysine + 2 a sulfur acceptor in the intracellular. protein N6-(octanoyl)lysine:sulfur sulfurtransferase (EC 2.8.1.8), encoded by lipA.
- apoprotein + octanoyl-[acyl-carrier protein] <=> Protein N6-(octanoyl)lysine + holo-[acyl-carrier protein] in the intracellular. octanoyl-[acp]:protein N6-octanoyltransferase (EC 2.3.1.181), encoded by lipB.
- holo-[acyl-carrier protein] + a [lipoyl-carrier protein] N6-lipoyl-L-lysine <=> Lipoyl-[acp] + apoprotein in the intracellular. lipoyl-[acp]:protein N6-lipoyltransferase (EC 2.3.1.181), encoded by lipB.
- 2 5'-deoxyadenosine + 2 L-methionine zwitterion + Lipoyl-[acp] <=> 2 S-adenosyl-L-methionine + 2 a sulfur acceptor + octanoyl-[acyl-carrier protein] in the intracellular. octanoyl-[acp]:sulfur sulfurtransferase (EC 2.8.1.8), encoded by lipA.